One subsystem of Path2Models BMID000000141428, a genome-scale metabolic model of Bordetella pertussis (strain Tohama I / ATCC BAA-589 / NCTC 13251): 83 reactions and 87 genes.
The model assigns no subsystems; reactions are grouped by the KEGG pathway of their KEGG reaction, so a group may be only a fragment of its pathway. Arrows are two-way because the pipeline did not curate directions.

1. ATP:pyruvate 2-O-phosphotransferase, EC 2.7.1.40
   pyruvate + ATP <=> H(+) + ADP + phosphoenolpyruvate  (intracellular)
   Genes: BP3333 or BP2202 or BP1436 or MetaCyc_BP3333_MONOMER

2. GTP:pyruvate 2-O-phosphotransferase, EC 2.7.1.40
   H(+) + pyruvate + GTP <=> H(+) + GDP(2-) + phosphoenolpyruvate  (intracellular)
   Genes: BP3333 or BP2202

3. 2'-Deoxyguanosine 5'-diphosphate:oxidized-thioredoxin 2'-oxidoreductase, EC 1.17.4.1
   thioredoxin + GDP(2-) <=> thioredoxin disulfide + H2O + dGDP  (intracellular)
   Genes: BP2983 or BP2984

4. ATP:dGMP phosphotransferase, EC 2.7.4.12, 2.7.4.8
   dGDP + ADP <=> ATP + dGMP(2-)  (intracellular)
   Genes: BP1578

5. 2'-Deoxyguanosine 5'-monophosphate phosphohydrolase, EC 3.1.3.2, 3.1.3.31, 3.1.3.5, 3.1.3.6, 3.6.1.11
   H2O + dGMP(2-) <=> 2'-deoxyguanosine + phosphate  (intracellular)
   Genes: BP0294 or BP1719

6. dGTP triphosphohydrolase, EC 3.1.5.1
   H2O + dGTP(3-) <=> H(+) + triphosphate(4-) + 2'-deoxyguanosine  (intracellular)
   Genes: BP3658

7. ATP:deoxyguanosine 5'-phosphotransferase, EC 2.7.1.113, 2.7.1.74
   H(+) + dGMP(2-) + ADP <=> ATP + 2'-deoxyguanosine  (intracellular)
   Genes: BP0294 or BP1719

8. 2'-Deoxyguanosine 5'-triphosphate diphosphohydrolase, EC 3.5.4.25, 3.6.1.-, 3.6.1.19, 3.6.1.23, 3.6.1.55, 3.6.1.56
   H2O + dGTP(3-) <=> H(+) + diphosphate(3-) + dGMP(2-)  (intracellular)
   Genes: BP1593

9. 5-phosphoribosylamine:diphosphate phospho-alpha-D-ribosyltransferase (glutamate-amidating), EC 2.4.2.14
   H2O + L-glutamine zwitterion + 5-phosphoribosyl diphosphate <=> diphosphate(3-) + 5-phosphonato-D-ribosylaminium(1-) + L-glutamate  (intracellular)
   Genes: BP1415 or MetaCyc_BP1415_MONOMER

10. Xanthosine-5'-phosphate:L-glutamine amido-ligase (AMP-forming), EC 6.3.4.1, 6.3.5.2
   H2O + 5'-xanthylate(2-) + ATP + L-glutamine zwitterion <=> 2 H(+) + diphosphate(3-) + GMP(3-) + AMP + L-glutamate  (intracellular)
   Genes: BP1437 or BP2624 or MetaCyc_BP2624_MONOMER

11. 5'-Phosphoribosylformylglycinamide:L-glutamine amido-ligase (ADP-forming), EC 6.3.5.3
   H2O + ATP + L-glutamine zwitterion + N(2)-formyl-N(1)-(5-phospho-D-ribosyl)glycinamide(2-) <=> H(+) + 2-(Formamido)-N1-(5-prime-phosphoribosyl)acetamidine + ADP + L-glutamate + phosphate  (intracellular)
   Genes: BP2668 or MetaCyc_BP2668_MONOMER

12. 2-(Formamido)-N1-(5-phosphoribosyl)acetamidine cyclo-ligase (ADP-forming), EC 6.3.3.1
   H(+) + ATP + 2-(Formamido)-N1-(5-prime-phosphoribosyl)acetamidine <=> H(+) + 5-amino-1-(5-phosphonato-D-ribosyl)imidazol-3-ium + ADP + phosphate  (intracellular)
   Genes: BP0242 or MetaCyc_BP0242_MONOMER

13. 5-amino-1-(5-phospho-D-ribosyl)imidazole:carbon-dioxide ligase (ADP-forming), EC 6.3.4.18
   2 H(+) + 5-carboxylatoamino-1-(5-O-phosphonato-D-ribosyl)imidazole(3-) + ADP + phosphate <=> ATP + 5-amino-1-(5-phosphonato-D-ribosyl)imidazol-3-ium + bicarbonate  (intracellular)
   Genes: BP1527

14. 1-(5-phospho-D-ribosyl)-5-amino-4-imidazolecarboxylate carboxy-lyase, EC 4.1.1.21
   2 H(+) + 5-amino-1-(5-phosphonato-D-ribosyl)imidazole-4-carboxylate <=> CO(2) + 5-amino-1-(5-phosphonato-D-ribosyl)imidazol-3-ium  (intracellular)
   Genes: MetaCyc_BP1526_MONOMER or MetaCyc_BP1527_MONOMER

15. Urea amidohydrolase, EC 3.5.1.5
   2 H(+) + urea + H2O <=> CO(2) + 2 NH4(+)  (intracellular)
   Genes: BP3168 or BP3169 or BP3171 or MetaCyc_BP3168_MONOMER or MetaCyc_BP3169_MONOMER or MetaCyc_BP3171_MONOMER

16. ATP:carbamate phosphotransferase, EC 2.7.2.2
   2 H(+) + carbamoyl phosphate(2-) + ADP <=> CO(2) + NH4(+) + ATP  (intracellular)

17. Xanthosine-5'-phosphate:ammonia ligase (AMP-forming), EC 6.3.4.1, 6.3.5.2
   2 H(+) + diphosphate(3-) + GMP(3-) + AMP <=> NH4(+) + 5'-xanthylate(2-) + ATP  (intracellular)
   Genes: BP1437 or BP2624 or MetaCyc_BP2624_MONOMER

18. Deoxyadenosine aminohydrolase, EC 3.5.4.17, 3.5.4.4
   H(+) + H2O + 2'-deoxyadenosine <=> NH4(+) + 2'-deoxyinosine  (intracellular)

19. Deoxyinosine:orthophosphate ribosyltransferase, EC 2.4.2.1, 2.4.2.4
   hypoxanthine + 2-deoxy-alpha-D-ribose 1-phosphate(2-) <=> phosphate + 2'-deoxyinosine  (intracellular)

20. Adenosine aminohydrolase, EC 3.5.4.4
   H(+) + H2O + adenosine <=> NH4(+) + inosine  (intracellular)

21. Inosine 5'-monophosphate phosphohydrolase, EC 3.1.3.1, 3.1.3.31, 3.1.3.5
   inosine + phosphate <=> IMP(2-) + H2O  (intracellular)
   Genes: BP0294 or BP1719 or MetaCyc_BP0294_MONOMER

22. IMP:L-aspartate ligase (GDP-forming), EC 6.3.4.4
   H(+) + IMP(2-) + L-aspartate(1-) + GTP <=> 2 H(+) + GDP(2-) + N(6)-(1,2-dicarboxylatoethyl)-AMP(4-) + phosphate  (intracellular)
   Genes: BP2188 or MetaCyc_BP2188_MONOMER

23. N6-(1,2-dicarboxyethyl)AMP AMP-lyase (fumarate-forming), EC 4.3.2.2
   AMP + fumarate(2-) <=> N(6)-(1,2-dicarboxylatoethyl)-AMP(4-)  (intracellular)
   Genes: BP2890 or MetaCyc_BP2890_MONOMER

24. ATP:GMP phosphotransferase, EC 2.7.4.8
   H(+) + GMP(3-) + ATP <=> GDP(2-) + ADP  (intracellular)
   Genes: BP1578 or MetaCyc_BP1578_MONOMER

25. guanosine-3',5'-bis(diphosphate) 3'-diphosphohydrolase, EC 3.1.7.2
   H(+) + guanosine 3',5'-bis(diphosphate) + H2O <=> diphosphate(3-) + GDP(2-)  (intracellular)
   Genes: BP1576 or MetaCyc_BP1576_MONOMER

26. polyribonucleotide:phosphate guanylyltransferase, EC 2.7.7.8
   A 3'-phosphopolynucleotide + phosphate <=> GDP(2-) + A 3'-phosphopolynucleotide  (intracellular)
   Genes: BP0795

27. polyribonucleotide:phosphate adenylyltransferase, EC 2.7.7.8
   A 3'-phosphopolynucleotide + phosphate <=> A 3'-phosphopolynucleotide + ADP  (intracellular)
   Genes: BP0795

28. ATP:polynucleotide adenylyltransferase, EC 2.7.7.19, 2.7.7.48, 2.7.7.6
   ATP + A 3'-phosphopolynucleotide <=> diphosphate(3-) + A 3'-phosphopolynucleotide  (intracellular)
   Genes: BP0015 or BP0016 or BP1577 or BP3642

29. GTP:RNA guanylyltransferase (DNA-directed), EC 2.7.7.48, 2.7.7.6
   A 3'-phosphopolynucleotide + GTP <=> diphosphate(3-) + A 3'-phosphopolynucleotide  (intracellular)
   Genes: BP0015 or BP0016 or BP1577 or BP3642

30. ATP diphosphate-lyase (cyclizing; 3',5'-cyclic-AMP-forming), EC 4.6.1.1
   ATP <=> diphosphate(3-) + 3',5'-cyclic AMP(1-)  (intracellular)
   Genes: BP0760 or MetaCyc_BP0760_MONOMER

31. adenosine 3',5'-phosphate 5'-nucleotidohydrolase, EC 3.1.4.17, 3.1.4.53
   H2O + 3',5'-cyclic AMP(1-) <=> H(+) + AMP  (intracellular)
   Genes: MetaCyc_BP0123_MONOMER

32. Deoxyadenosine 5'-triphosphate:DNA deoxynucleotidyltransferase (DNA-directed), EC 2.7.7.7
   diphosphate(3-) + DNA <=> dATP + DNA  (intracellular)
   Genes: BP0406 or BP0490 or BP1254 or BP1549 or BP1848 or BP2022 or BP2042 or BP2332 or BP2422

33. ATP:dADP phosphotransferase, EC 2.7.4.6
   ATP + dADP <=> dATP + ADP  (intracellular)
   Genes: BP2202 or BP3333 or MetaCyc_BP2202_MONOMER

34. dATP:pyruvate 2-O-phosphotransferase, EC 2.7.1.40
   pyruvate + dATP <=> H(+) + dADP + phosphoenolpyruvate  (intracellular)
   Genes: BP3333 or BP2202

35. 2'-Deoxyadenosine 5'-diphosphate:oxidized-thioredoxin 2'-oxidoreductase, EC 1.17.4.1
   thioredoxin + ADP <=> thioredoxin disulfide + H2O + dADP  (intracellular)
   Genes: BP2983 or BP2984

36. ATP:dAMP phosphotransferase, EC 2.7.4.11, 2.7.4.3
   dADP + ADP <=> ATP + dAMP  (intracellular)
   Genes: BP2769

37. 2'-Deoxyadenosine 5'-monophosphate phosphohydrolase, EC 3.1.3.5
   H2O + dAMP <=> 2'-deoxyadenosine + phosphate  (intracellular)
   Genes: BP0294 or BP1719

38. ATP:deoxyadenosine 5'-phosphotransferase, EC 2.7.1.74, 2.7.1.76
   H(+) + dAMP + ADP <=> ATP + 2'-deoxyadenosine  (intracellular)
   Genes: BP0294 or BP1719

39. Deoxyadenosine:orthophosphate ribosyltransferase, EC 2.4.2.1, 2.4.2.4
   adenine + 2-deoxy-alpha-D-ribose 1-phosphate(2-) <=> 2'-deoxyadenosine + phosphate  (intracellular)

40. dGTP:pyruvate 2-O-phosphotransferase, EC 2.7.1.40
   pyruvate + dGTP(3-) <=> H(+) + dGDP + phosphoenolpyruvate  (intracellular)
   Genes: BP3333 or BP2202

41. ATP:dGDP phosphotransferase, EC 2.7.4.6
   H(+) + ATP + dGDP <=> dGTP(3-) + ADP  (intracellular)
   Genes: BP2202 or BP3333 or MetaCyc_BP2202_MONOMER

42. Deoxyguanosine 5'-triphosphate:DNA deoxynucleotidyltransferase (DNA-directed), EC 2.7.7.7
   diphosphate(3-) + DNA <=> dGTP(3-) + DNA  (intracellular)
   Genes: BP0406 or BP0490 or BP1254 or BP1549 or BP1848 or BP2022 or BP2042 or BP2332 or BP2422

43. AMP:diphosphate phospho-D-ribosyltransferase, EC 2.4.2.7, 2.4.2.8
   adenine + 5-phosphoribosyl diphosphate <=> diphosphate(3-) + AMP  (intracellular)
   Genes: BP0264 or MetaCyc_BP0264_MONOMER

44. ATP:sulfate adenylyltransferase, EC 2.7.7.4
   H(+) + ATP + sulfate <=> diphosphate(3-) + adenosine 5'-phosphosulfate  (intracellular)
   Genes: BP0970A or MetaCyc_BP0970A_MONOMER

45. ATP:adenylylsulfate 3'-phosphotransferase, EC 2.7.1.25
   H(+) + 3'-phosphoadenosine-5'-phosphosulfate + ADP <=> adenosine 5'-phosphosulfate + ATP  (intracellular)

46. Inosine 5'-triphosphate pyrophosphohydrolase, EC 3.6.1.-, 3.6.1.19, 3.6.1.8
   H2O + ITP(3-) <=> H(+) + diphosphate(3-) + IMP(2-)  (intracellular)
   Genes: BP1593

47. IMP:NAD+ oxidoreductase, EC 1.1.1.205
   H(+) + NADH(2-) + 5'-xanthylate(2-) <=> IMP(2-) + H2O + NAD(+)  (intracellular)
   Genes: BP2625 or MetaCyc_BP2625_MONOMER

48. IMP 1,2-hydrolase (decyclizing), EC 2.1.2.3, 3.5.4.10
   IMP(2-) + H2O <=> 5-formamido-1-(5-phospho-D-ribosyl)imidazole-4-carboxamide(2-)  (intracellular)
   Genes: BP3416 or MetaCyc_BP3416_MONOMER

49. 10-Formyltetrahydrofolate:5'-phosphoribosyl-5-amino-4-imidazolecarboxamide formyltransferase, EC 2.1.2.3
   10-formyltetrahydrofolate(2-) + 5-amino-1-(5-phospho-D-ribosyl)imidazole-4-carboxamide(2-) <=> 5-formamido-1-(5-phospho-D-ribosyl)imidazole-4-carboxamide(2-) + (6S)-5,6,7,8-tetrahydrofolate  (intracellular)
   Genes: BP3416 or BP0702 or MetaCyc_BP3416_MONOMER

50. 5-formaminoimidazole-4-carboxamide-1-beta-D-ribofuranosyl 5'-monophosphate synthetase, EC 6.3.4.-
   ATP + 5-amino-1-(5-phospho-D-ribosyl)imidazole-4-carboxamide(2-) + formate <=> 5-formamido-1-(5-phospho-D-ribosyl)imidazole-4-carboxamide(2-) + ADP + phosphate  (intracellular)
   Genes: BP3416

51. 10-Formyltetrahydrofolate:5'-phosphoribosylglycinamide formyltransferase, EC 2.1.2.2
   H(+) + N(2)-formyl-N(1)-(5-phospho-D-ribosyl)glycinamide(2-) + (6S)-5,6,7,8-tetrahydrofolate <=> 10-formyltetrahydrofolate(2-) + N(1)-(5-phospho-D-ribosyl)glycinamide(1-)  (intracellular)
   Genes: BP0702 or BP3416

52. 5-Phospho-D-ribosylamine:glycine ligase (ADP-forming), EC 6.3.4.13
   H(+) + N(1)-(5-phospho-D-ribosyl)glycinamide(1-) + ADP + phosphate <=> glycine + ATP + 5-phosphonato-D-ribosylaminium(1-)  (intracellular)
   Genes: BP2309 or MetaCyc_BP2309_MONOMER

53. IMP:diphosphate phospho-D-ribosyltransferase, EC 2.4.2.8
   hypoxanthine + 5-phosphoribosyl diphosphate <=> diphosphate(3-) + IMP(2-)  (intracellular)

54. ATP:inosine 5'-phosphotransferase, EC 2.7.1.73
   H(+) + IMP(2-) + ADP <=> ATP + inosine  (intracellular)

55. inosine:phosphate alpha-D-ribosyltransferase, EC 2.4.2.1, 2.4.2.15, 2.4.2.44
   hypoxanthine + alpha-D-ribose 1-phosphate(2-) <=> inosine + phosphate  (intracellular)

56. GTP diphosphohydrolase (diphosphate-forming), EC 3.5.4.25, 3.6.1.19, 3.6.1.55, 3.6.1.8, 3.6.1.9
   H2O + GTP <=> H(+) + diphosphate(3-) + GMP(3-)  (intracellular)
   Genes: BP1593

57. Guanosine 5'-monophosphate phosphohydrolase, EC 3.1.3.1, 3.1.3.2, 3.1.3.25, 3.1.3.31, 3.1.3.5, 3.1.3.6, 3.6.1.11
   guanosine + phosphate <=> GMP(3-) + H2O  (intracellular)
   Genes: BP0294 or BP1719 or MetaCyc_BP0294_MONOMER

58. GMP:diphosphate 5-phospho-alpha-D-ribosyltransferase, EC 2.4.2.22, 2.4.2.7, 2.4.2.8
   guanine + 5-phosphoribosyl diphosphate <=> diphosphate(3-) + GMP(3-)  (intracellular)
   Genes: BP0264

59. XTP pyrophosphohydrolase, EC 3.6.1.-, 3.6.1.19
   H(+) + diphosphate(3-) + 5'-xanthylate(2-) <=> XTP(3-) + H2O  (intracellular)
   Genes: BP1593

60. 2'-Deoxyinosine-5'-triphosphate pyrophosphohydrolase, EC 3.6.1.-, 3.6.1.19
   dITP + H2O <=> H(+) + diphosphate(3-) + dIMP  (intracellular)
   Genes: BP1593

61. GTP diphosphate-lyase (cyclizing; 3',5'-cyclic-GMP-forming), EC 4.6.1.1, 4.6.1.2
   diphosphate(3-) + 3',5'-cyclic GMP(1-) <=> GTP  (intracellular)
   Genes: BP0760

62. 1-(5'-Phosphoribosyl)-5-amino-4-imidazolecarboxamide:pyrophosphate phosphoribosyltransferase, EC 2.4.2.7
   5-phosphoribosyl diphosphate + 5-amino-4-imidazolecarboxyamide <=> diphosphate(3-) + 5-amino-1-(5-phospho-D-ribosyl)imidazole-4-carboxamide(2-)  (intracellular)
   Genes: BP0264

63. 1-(5'-Phosphoribosyl)-5-amino-4-(N-succinocarboxamide)-imidazole AMP-lyase, EC 4.3.2.2
   (2S)-2-[5-amino-1-(5-O-phosphonato-beta-D-ribosyl)imidazole-4-carboxamido]succinate <=> 5-amino-1-(5-phospho-D-ribosyl)imidazole-4-carboxamide(2-) + fumarate(2-)  (intracellular)
   Genes: BP2890 or MetaCyc_BP2890_MONOMER

64. ATP:GDP phosphotransferase, EC 2.7.4.6, 2.7.4.8
   H(+) + GTP + ADP <=> ATP + GDP(2-)  (intracellular)
   Genes: BP2202 or BP3333 or MetaCyc_BP2202_MONOMER

65. Xanthosine 5'-phosphate phosphohydrolase, EC 3.1.3.5
   H2O + 5'-xanthylate(2-) <=> xanthosine + phosphate  (intracellular)
   Genes: BP0294 or BP1719 or MetaCyc_BP0294_MONOMER

66. ATP:D-ribose-5-phosphate diphosphotransferase, EC 2.7.6.1
   H(+) + AMP + 5-phosphoribosyl diphosphate <=> ATP + D-ribose 5-phosphate  (intracellular)
   Genes: BP3125 or MetaCyc_BP3125_MONOMER

67. D-Ribose 1,5-phosphomutase, EC 5.4.2.2, 5.4.2.7
   alpha-D-ribose 1-phosphate(2-) <=> D-ribose 5-phosphate  (intracellular)
   Genes: BP3141

68. AMP phosphoribohydrolase, EC 3.2.2.4
   adenine + D-ribose 5-phosphate <=> AMP + H2O  (intracellular)
   Genes: BP1583 or MetaCyc_BP1583_MONOMER

69. ADP-ribose ribophosphohydrolase, EC 3.6.1.-, 3.6.1.13, 3.6.1.21, 3.6.1.53
   H2O + ADP-D-ribose <=> 2 H(+) + AMP + D-ribose 5-phosphate  (intracellular)
   Genes: BP1194

70. 1-(5-Phosphoribosyl)-5-amino-4-carboxyimidazole:L-aspartate ligase (ADP-forming), EC 6.3.2.6
   H(+) + (2S)-2-[5-amino-1-(5-O-phosphonato-beta-D-ribosyl)imidazole-4-carboxamido]succinate + ADP + phosphate <=> ATP + L-aspartate(1-) + 5-amino-1-(5-phosphonato-D-ribosyl)imidazole-4-carboxylate  (intracellular)
   Genes: BP1521 or MetaCyc_BP1521_MONOMER

71. 5-carboxyamino-1-(5-phospho-D-ribosyl)imidazole carboxymutase, EC 5.4.99.18
   5-amino-1-(5-phosphonato-D-ribosyl)imidazole-4-carboxylate <=> 5-carboxylatoamino-1-(5-O-phosphonato-D-ribosyl)imidazole(3-)  (intracellular)
   Genes: BP1526

72. ATP:ADP phosphatransferase, EC 2.4.2.12, 2.7.4.6, 3.6.4.10
   ATP + ADP <=> ATP + ADP  (intracellular)
   Genes: BP2202 or BP3333

73. ATP:AMP phosphotransferase, EC 2.7.4.3
   AMP + ATP <=> 2 ADP  (intracellular)
   Genes: BP2769 or MetaCyc_BP2769_MONOMER

74. ATP:adenosine 5'-phosphotransferase, EC 2.7.1.20, 2.7.1.74
   H(+) + AMP + ADP <=> adenosine + ATP  (intracellular)
   Genes: BP2993 or BP0294 or BP1719

75. Adenosine 5'-monophosphate phosphohydrolase, EC 3.1.3.1, 3.1.3.2, 3.1.3.31, 3.1.3.5, 3.1.3.6, 3.6.1.11, 3.6.1.5, 3.6.1.9
   adenosine + phosphate <=> AMP + H2O  (intracellular)
   Genes: BP0294 or BP1719 or BP2993 or MetaCyc_BP0294_MONOMER

76. Adenosine:phosphate alpha-D-ribosyltransferase, EC 2.4.2.1, 2.4.2.28
   adenosine + phosphate <=> adenine + alpha-D-ribose 1-phosphate(2-)  (intracellular)

77. guanosine:phosphate alpha-D-ribosyltransferase, EC 2.4.2.1, 2.4.2.15
   guanine + alpha-D-ribose 1-phosphate(2-) <=> guanosine + phosphate  (intracellular)

78. ATP:IDP phosphotransferase, EC 2.7.4.6
   H(+) + ATP + IDP <=> ITP(3-) + ADP  (intracellular)
   Genes: BP2202

79. guanosine 3'-diphosphate 5'-triphosphate 5'-phosphohydrolase, EC 3.6.1.11, 3.6.1.40
   2 H(+) + guanosine 3',5'-bis(diphosphate) + phosphate <=> H(+) + guanosine 3'-diphosphate 5'-triphosphate + H2O  (intracellular)
   Genes: BP1073 or MetaCyc_BP1073_MONOMER

80. ATP:GTP 3'-diphosphotransferase, EC 2.7.6.5
   H(+) + AMP + guanosine 3'-diphosphate 5'-triphosphate <=> ATP + GTP  (intracellular)
   Genes: BP3587 or MetaCyc_BP3587_MONOMER

81. P1,P4-bis(5'-adenosyl)-tetraphosphate nucleotidebisphosphohydrolase, EC 3.6.1.41
   2 H(+) + 2 ADP <=> P(1),P(4)-bis(5'-adenosyl) tetraphosphate(4-) + H2O  (intracellular)
   Genes: BP0324 or MetaCyc_BP0324_MONOMER

82. ATP:dIDP phosphotransferase, EC 2.7.4.6
   dIDP + ATP <=> dITP + ADP  (intracellular)
   Genes: BP2202

83. ATP phosphohydrolase, EC 3.6.3.6
   H2O + ATP <=> H(+) + ADP + phosphate  (intracellular)
   Genes: MetaCyc_BP2379_MONOMER or MetaCyc_BP2791_MONOMER or MetaCyc_BP1759_MONOMER

Genes: BP3333, BP2202, BP1436, MetaCyc_BP3333_MONOMER, BP3125, MetaCyc_BP3125_MONOMER, BP3141, BP2983, BP2984, BP1415, MetaCyc_BP1415_MONOMER, BP2309, MetaCyc_BP2309_MONOMER, BP0702, BP3416, BP0242, MetaCyc_BP0242_MONOMER, MetaCyc_BP3416_MONOMER, BP2890, MetaCyc_BP2890_MONOMER, BP1521, MetaCyc_BP1521_MONOMER, BP0795, BP0760, MetaCyc_BP0760_MONOMER, BP0015, BP0016, BP1577, BP3642, BP0406, BP0490, BP1254, BP1549, BP1848, BP2022, BP2042, BP2332, BP2422, MetaCyc_BP2202_MONOMER, BP2769, MetaCyc_BP2769_MONOMER, BP2188, MetaCyc_BP2188_MONOMER, BP0294, BP1719, BP2993, MetaCyc_BP0294_MONOMER, BP0264, MetaCyc_BP0264_MONOMER, BP1583, MetaCyc_BP1583_MONOMER, BP2625, MetaCyc_BP2625_MONOMER, BP1437, BP2624, MetaCyc_BP2624_MONOMER, BP1578, MetaCyc_BP1578_MONOMER, BP3168, BP3169, BP3171, MetaCyc_BP3168_MONOMER, MetaCyc_BP3169_MONOMER, MetaCyc_BP3171_MONOMER, BP1576, MetaCyc_BP1576_MONOMER, BP1073, MetaCyc_BP1073_MONOMER, BP3587, MetaCyc_BP3587_MONOMER, BP0324, MetaCyc_BP0324_MONOMER, BP0970A, MetaCyc_BP0970A_MONOMER, BP2668, MetaCyc_BP2668_MONOMER, BP1593, BP3658, BP1194, BP1527, BP1526, MetaCyc_BP0123_MONOMER, MetaCyc_BP1526_MONOMER, MetaCyc_BP1527_MONOMER, MetaCyc_BP2379_MONOMER, MetaCyc_BP2791_MONOMER, MetaCyc_BP1759_MONOMER

Subsystem: Purine metabolism